One subsystem of YL27 (AGStecher/OMM12-Resource), a genome-scale metabolic model of an organism or community that the file does not name: 6 reactions and 1 gene.

reaction | equation | compartment | EC | gene rule | PMID
Cytidine aminohydrolase | H+ + H2O + Cytidine -> NH3 + Uridine | cytosol | 3.5.4.5, 3.5.4.14 | - | -
Deoxyguanosine:orthophosphate ribosyltransferase | Phosphate + Deoxyguanosine <-> Guanine + deoxyribose-1-phosphate | cytosol | 2.4.2.1 | QQR08749_1 | -
deoxyuridine:orthophosphate 2-deoxy-D-ribosyltransferase | Phosphate + Deoxyuridine <-> Uracil + deoxyribose-1-phosphate | cytosol | 2.4.2.1 | QQR08749_1 | -
Deoxyinosine:orthophosphate ribosyltransferase | Phosphate + Deoxyinosine <-> HYXN + deoxyribose-1-phosphate | cytosol | 2.4.2.1 | QQR08749_1 | -
Deoxycytidine aminohydrolase | H+ + H2O + Deoxycytidine -> NH3 + Deoxyuridine | cytosol | 3.5.4.5, 3.5.4.14 | - | -
5'-deoxy-5-fluorocytidine aminohydrolase | H+ + H2O + 5'-Deoxy-5-fluorocytidine -> NH3 + Doxifluridine | cytosol | 3.5.4.5, 3.5.4.14 | - | -

Subsystem: pyrimidine deoxyribonucleosides degradation